A KEGG organism pathway
Organism: Methanocaldococcus bathoardescens (Prokaryotes > Archaea > Methanobacteriota > Methanocaldococcus)
Derived from the reference map by orthology, which does not show that the pathway is active here.

Reaction sequence 1 (genes listed for only part of it)
(1) Sulfate => Adenylyl sulfate. ATP + Sulfate <=> Diphosphate + Adenylyl sulfate (R00529, EC 2.7.7.4). Catalysed by sulfate adenylyltransferase: JH146_0069.
(2) Adenylyl sulfate => 3'-Phosphoadenylyl sulfate. ATP + Adenylyl sulfate <=> ADP + 3'-Phosphoadenylyl sulfate (R00509, EC 2.7.1.25). Catalysed by adenylylsulfate kinase: JH146_0072.
(3) 3'-Phosphoadenylyl sulfate => Sulfite. Thioredoxin + 3'-Phosphoadenylyl sulfate <=> Thioredoxin disulfide + Sulfite + Adenosine 3',5'-bisphosphate (R02021, EC 1.8.4.8). Catalysed by phosphoadenosine phosphosulfate reductase: JH146_0515.
(4) Sulfite => Hydrogen sulfide. Reaction R00858 or R00859. No gene is listed for this step.

This pathway is Sulfur cycle - Methanocaldococcus bathoardescens.
KEGG pathway mjh01320
Class: Pathway map
